Model Exported from COBRA Toolbox (emilpaulitz/PCM): Glucosinolate biosynthesis
Organism: Arabidopsis thaliana
3 reactions and 1 gene.

1. L-Leucine:2-oxoglutarate aminotransferase, EC 2.6.1.42
   alpha-Ketoglutarate, 2-Oxoglutarate + L-Leucine ⇌ Glutamate + 4-Methyl-2-oxopentanoate  (chloroplast)
   Genes: lcl_VAHF01000006.1_prot_TXG59983.1_769

2. L-Valine:2-oxoglutarate aminotransferase, EC 2.6.1.42
   alpha-Ketoglutarate, 2-Oxoglutarate + L-Valine ⇌ Glutamate + 3-Methyl-2-oxobutanoate  (chloroplast)
   Genes: lcl_VAHF01000006.1_prot_TXG59983.1_769

3. L-Isoleucine:2-oxoglutarate aminotransferase, EC 2.6.1.42
   alpha-Ketoglutarate, 2-Oxoglutarate + H+, proton + L-Isoleucine ⇌ Glutamate + (S)-3-Methyl-2-oxopentanoic acid  (chloroplast)
   Genes: lcl_VAHF01000006.1_prot_TXG59983.1_769